Alternate Carbon Metabolism in an organism or community that the file does not name
Subsystem of ModelinRefCondition_mercppyr_c (bgoli/cbmpy-dev), a genome-scale metabolic model of an organism or community that the file does not name. It holds 19 reactions.
The model file names no subsystems; reactions are grouped by the subsystem or pathway that their identifiers have in BiGG, VMH, KEGG or MetaCyc, so a group may be only a fragment of its pathway.

1. UDPglucose--hexose-1-phosphate uridylyltransferase, EC 2.7.7.12
   alpha-D-Galactose 1-phosphate + UDPglucose <-> UDPgalactose + D-Glucose 1-phosphate  (cytosol)

2. phosphoglucomutase, EC 5.4.2.2, 5.4.2.5, 5.4.2.8
   D-Glucose 1-phosphate <-> D-Glucose 6-phosphate  (cytosol)

3. UDPglucose 4-epimerase, EC 5.1.3.2
   UDPglucose <-> UDPgalactose  (cytosol)

4. lacaldehyde reductase (S-propane-1,2-diol forming), EC 1.1.1.77
   H+ + NADH + L-Lactaldehyde <-> NAD+ + (S)-Propane-1,2-diol  (cytosol)

5. D-fructokinase // D-fructose(D-mannose)kinase // fructokinase // fructokinase (phosphorylating), EC 2.7.1.1, 2.7.1.4
   ATP + D-Fructose -> ADP + H+ + D-Fructose 6-phosphate  (cytosol)

6. mannose-6-phosphate isomerase, EC 5.3.1.8
   D-Mannose 6-phosphate <-> D-Fructose 6-phosphate  (cytosol)

7. phosphopentomutase, EC 5.4.2, 5.4.2.2, 5.4.2.7
   alpha-D-Ribose 1-phosphate <-> alpha-D-Ribose 5-phosphate  (cytosol)

8. Phosphoglycolate phosphatase, EC 3.1.3.18
   H2O + 2-Phosphoglycolate -> Phosphate + Glycolate  (cytosol)

9. phosphomannomutase, EC 5.4.2.8
   D-Mannose 1-phosphate <-> D-Mannose 6-phosphate  (cytosol)

10. Deoxyribokinase, EC 2.7.1.15
   ATP + Deoxyribose -> ADP + H+ + 2-Deoxy-D-ribose 5-phosphate  (cytosol)

11. deoxyribose-phosphate aldolase, EC 4.1.2.4
   2-Deoxy-D-ribose 5-phosphate -> Acetaldehyde + Glyceraldehyde 3-phosphate  (cytosol)

12. alcohol dehydrogenase (glycerol), EC 1.1.1.21, 1.1.1.72
   H+ + NADH + D-Glyceraldehyde <-> NAD+ + Glycerol  (cytosol)

13. Glycerol dehydrogenase, EC 1.1.1.6
   NAD+ + Glycerol -> H+ + NADH + Dihydroxyacetone  (cytosol)

14. glycerol kinase, EC 2.7.1.30
   ATP + Glycerol -> ADP + H+ + Glycerol 3-phosphate  (cytosol)

15. glycerol-3-phosphate dehydrogenase (NAD), EC 1.1.1.94
   NAD+ + Glycerol 3-phosphate <-> H+ + NADH + Dihydroxyacetone phosphate  (cytosol)

16. Phosphofructokinase (2), EC 2.7.1.11, 2.7.1.144, 2.7.1.56
   ATP + D-Tagatose 6-phosphate -> ADP + H+ + D-Tagatose 1,6-biphosphate  (cytosol)

17. Cytidine hydrolase, EC 3.2.2.3, 3.2.2.8
   H2O + Cytidine -> Cytosine + D-Ribose  (cytosol)

18. ribokinase, EC 2.7.1.15
   ATP + D-Ribose -> ADP + H+ + alpha-D-Ribose 5-phosphate  (cytosol)

19. tartronate semialdehyde reductase, EC 1.1.1, 1.1.1.60
   H+ + NADH + 2-Hydroxy-3-oxopropanoate <-> NAD+ + (R)-Glycerate  (cytosol)